# Fluorobenzoate degradation - Corynebacterium glutamicum SCgG2
KEGG pathway cgg00364
Organism: Corynebacterium glutamicum SCgG2 (Prokaryotes > Bacteria > Actinomycetota > Corynebacterium)
Genes are placed on KEGG's reference pathway by orthology. The organism may not use every step.
Class: Metabolism > Xenobiotics biodegradation and metabolism

[Reactions]
* 2-Bromomaleylacetate => 2-Maleylacetate. 2-Bromomaleylacetate + NADH + H+ <=> 2-Maleylacetate + NAD+ + Bromide (R07781, EC 1.3.1.32). Catalysed by maleylacetate reductase: C629_06620, C629_15005.
* 2-Fluorobenzoate => 2-Fluorocyclohexadiene-cis,cis-1,2-diol-1-carboxylate. 2-Fluorobenzoate + NADH + H+ + Oxygen <=> 2-Fluorocyclohexadiene-cis,cis-1,2-diol-1-carboxylate + NAD+ (R08100, EC 1.14.12.10). Catalysed by benzoate/toluate 1,2-dioxygenase subunit alpha: C629_11680; benzoate/toluate 1,2-dioxygenase subunit beta: C629_11685; benzoate/toluate 1,2-dioxygenase reductase component: C629_11690.
* 2-Fluorobenzoate => 6-Fluorocyclohexadiene-cis,cis-1,2-diol-1-carboxylate. 2-Fluorobenzoate + NADH + H+ + Oxygen <=> 6-Fluorocyclohexadiene-cis,cis-1,2-diol-1-carboxylate + NAD+ (R08101, EC 1.14.12.10). Catalysed by benzoate/toluate 1,2-dioxygenase subunit alpha: C629_11680; benzoate/toluate 1,2-dioxygenase subunit beta: C629_11685; benzoate/toluate 1,2-dioxygenase reductase component: C629_11690.
* 3-Fluorocatechol => 2-Fluoro-cis,cis-muconate. 3-Fluorocatechol + Oxygen <=> 2-Fluoro-cis,cis-muconate (R08114, EC 1.13.11.1). Catalysed by catechol 1,2-dioxygenase: C629_11675.
* 4-Fluorocatechol => 3-Fluoro-cis,cis-muconate. 4-Fluorocatechol + Oxygen <=> 3-Fluoro-cis,cis-muconate (R08115, EC 1.13.11.1). Catalysed by catechol 1,2-dioxygenase: C629_11675.
* 3-Fluoro-cis,cis-muconate <=> 4-Fluoromuconolactone (R08116, EC 5.5.1.1). Catalysed by muconate cycloisomerase: C629_11670.
* 3-Fluorobenzoate => 3-Fluorocyclohexadiene-cis,cis-1,2-diol-1-carboxylate. 3-Fluorobenzoate + NADH + Oxygen + H+ <=> 3-Fluorocyclohexadiene-cis,cis-1,2-diol-1-carboxylate + NAD+ (R08108, EC 1.14.12.10). Catalysed by benzoate/toluate 1,2-dioxygenase subunit alpha: C629_11680; benzoate/toluate 1,2-dioxygenase subunit beta: C629_11685; benzoate/toluate 1,2-dioxygenase reductase component: C629_11690.
* 3-Fluorocyclohexadiene-cis,cis-1,2-diol-1-carboxylate => 3-Fluorocatechol. 3-Fluorocyclohexadiene-cis,cis-1,2-diol-1-carboxylate + NAD+ <=> 3-Fluorocatechol + NADH + CO2 + H+ (R08111, EC 1.3.1.25). Catalysed by dihydroxycyclohexadiene carboxylate dehydrogenase: benD (C629_11695).
* 3-Fluorobenzoate => 5-Fluorocyclohexadiene-cis,cis-1,2-diol-1-carboxylate. 3-Fluorobenzoate + NADH + H+ + Oxygen <=> 5-Fluorocyclohexadiene-cis,cis-1,2-diol-1-carboxylate + NAD+ (R08109, EC 1.14.12.10). Catalysed by benzoate/toluate 1,2-dioxygenase subunit alpha: C629_11680; benzoate/toluate 1,2-dioxygenase subunit beta: C629_11685; benzoate/toluate 1,2-dioxygenase reductase component: C629_11690.
* 5-Fluorocyclohexadiene-cis,cis-1,2-diol-1-carboxylate => 4-Fluorocatechol. 5-Fluorocyclohexadiene-cis,cis-1,2-diol-1-carboxylate + NAD+ <=> 4-Fluorocatechol + NADH + CO2 + H+ (R08112, EC 1.3.1.25). Catalysed by dihydroxycyclohexadiene carboxylate dehydrogenase: benD.
* 4-Fluorobenzoate => 4-Fluorocyclohexadiene-cis,cis-1,2-diol-1-carboxylate. 4-Fluorobenzoate + NADH + H+ + Oxygen <=> 4-Fluorocyclohexadiene-cis,cis-1,2-diol-1-carboxylate + NAD+ (R08110, EC 1.14.12.10). Catalysed by benzoate/toluate 1,2-dioxygenase subunit alpha: C629_11680; benzoate/toluate 1,2-dioxygenase subunit beta: C629_11685; benzoate/toluate 1,2-dioxygenase reductase component: C629_11690.
* 4-Fluorocyclohexadiene-cis,cis-1,2-diol-1-carboxylate => 4-Fluorocatechol. 4-Fluorocyclohexadiene-cis,cis-1,2-diol-1-carboxylate + NAD+ <=> 4-Fluorocatechol + NADH + CO2 + H+ (R08113, EC 1.3.1.25). Catalysed by dihydroxycyclohexadiene carboxylate dehydrogenase: benD.
